One subsystem of SRR9220342.asm1 (Gibbons-Lab/2021_microbiome_course_data), a genome-scale metabolic model of an organism or community that the file does not name: 5 reactions and 5 genes.
The model file names no subsystems; reactions are grouped by the subsystem or pathway that their identifiers have in BiGG, VMH, KEGG or MetaCyc, so a group may be only a fragment of its pathway.

- Guanosine 3 phosphate + H2O <=> Guanosine + Phosphate in the cytosol. 3  nucleotidase  guanosine 3  phosphate (EC 3.1.3.6), encoded by k141_52_85.
- ATP + Deoxycytidine => ADP + DCMP + H+ in the cytosol. Deoxycytidine kinase (EC 2.7.1.145, 2.7.1.213, 2.7.1.74), encoded by k141_38_39.
- ATP + N2-Formyl-N1-(5-phospho-D-ribosyl)glycinamide + L-Glutamine + H2O => ADP + 2-(Formamido)-N1-(5-phospho-D-ribosyl)acetamidine + L-Glutamate + 2 H+ + Phosphate in the cytosol. Phosphoribosylformylglycinamidine synthase (EC 6.3.5.3), encoded by k141_198_54.
- ATP + 2-(Formamido)-N1-(5-phospho-D-ribosyl)acetamidine => ADP + 5-amino-1-(5-phospho-D-ribosyl)imidazole + H+ + Phosphate in the cytosol. Phosphoribosylaminoimidazole synthetase (EC 6.3.3.1), encoded by k141_65_11.
- 2 H2O + O2 + Urate => Allantoin + CO2 + Hydrogen peroxide in the cytosol. Uricase (EC 1.7.3.3), encoded by k141_187_6.

Genes: k141_52_85, k141_38_39, k141_65_11, k141_198_54, k141_187_6

Subsystem: Nucleotides and nucleic acids